Nucleotide sugar metabolism in Proteus mirabilis C05028
Subsystem of AGORA2 Proteus mirabilis C05028, a genome-scale metabolic model of Proteus mirabilis C05028, version 2.01. It holds 6 reactions and 10 genes.
Reactions are grouped by the subsystem they have in other AGORA2 strains.

- D-Glucose 1-phosphate + GTP + proton -> GDP-glucose + Diphosphate in the cytoplasm. GTP:alpha-D-glucose-1-phosphate guanylyltransferase, encoded by WP_004244594.1 or D491_RS0110285.
- CDP-3,6-dideoxy-D-glucose <-> CDP-3,6-dideoxy-D-mannose in the cytoplasm. CDP-3,6-dideoxy-D-glucose 2-epimerase, encoded by D491_RS0116600.
- ADP + D-Glucose 1-phosphate + proton <-> ADP alpha-D-glucoside(2-) + hydrogenphosphate in the cytoplasm. ADP:glucose-1-phosphate adenylyltransferase, encoded by WP_017627874.1.
- dTTP + D-Glucose 1-phosphate + proton -> dTDP-glucose(2-) + Diphosphate in the cytoplasm. Glucose-1-Phosphate Thymidylyltransferase (EC 2.7.7.24), encoded by D491_RS0116585 or WP_004249667.1. MetaNetX MNXR69063.
- dTDP-glucose(2-) -> dTDP-4-dehydro-6-deoxy-alpha-D-glucose(2-) + Water in the cytoplasm. DTDPglucose 4, 6-Dehydratase (EC 4.2.1.46), encoded by D491_RS0116590 or WP_004249669.1. MetaNetX MNXR5009.
- ATP + alpha-D-Ribose 5-phosphate <-> ADP + proton + D-Ribose 1,5-bisphosphate in the cytoplasm. ATP:D-ribose-5-phosphate 1-phosphotransferase, encoded by D491_RS0103965 or WP_004243248.1.

Genes: WP_004244594.1, D491_RS0110285, D491_RS0116600, WP_017627874.1, D491_RS0116585, WP_004249667.1, D491_RS0103965, WP_004243248.1, D491_RS0116590, WP_004249669.1